Bacteroides vulgatus ATCC 8482 (cgj-tang/MAMBO_MCMC_run): Ubiquinone and other terpenoid-quinone biosynthesis
Organism: Phocaeicola vulgatus ATCC 8482
4 reactions and 3 genes.
The model file names no subsystems; reactions are grouped by the subsystem or pathway that their identifiers have in BiGG, VMH, KEGG or MetaCyc, so a group may be only a fragment of its pathway.

reaction | equation | compartment | EC | gene rule | PMID
S-adenosylmethione:2-demthylmenaquinone methyltransferase (menaquinone 8) | 2-Demethylmenaquinone 8 + S-Adenosyl-L-methionine <=> S-Adenosyl-L-homocysteine + proton + Menaquinone 8 | cytosol | - | - | -
2-heptaprenyl-1,4-naphthoquinone methyltransferase (EC 2.1.1.163) | S-Adenosyl-L-methionine + Demethylphylloquinone <=> S-Adenosyl-L-homocysteine + proton + phylloquinone | cytosol | 2.1.1.- | 435590.12.peg.2707 [g529] | -
1,4-dihydroxy-2-naphthoate octaprenyltransferase (EC 2.5.1.74) | 1,4-Dihydroxy-2-naphthoate + Phytyl diphosphate <=> carbon dioxide + Demethylphylloquinone + proton + Diphosphate | cytosol | 2.5.1.74 | 435590.12.peg.1760 [g219] | -
2-succinyl-5-enolpyruvyl-6-hydroxy-3-cyclohexene-1-carboxylic-acid synthase | 2-Oxoglutarate + proton + Isochorismate => 2-Succinyl-5-enolpyruvyl-6-hydroxy-3-cyclohexene-1-carboxylate + carbon dioxide | cytosol | 2.2.1.9 | 435590.12.peg.2579 [g589] | -